Oxidative phosphorylation in Homo sapiens
Subsystem of blankName (saracardoso/Metabolic_Models), a genome-scale metabolic model of Homo sapiens. It holds 10 reactions and 100 genes.

reaction | equation | compartment | EC | gene rule | PMID
MAR03975 | H2O + PPi -> H+ + 2 Pi | endoplasmic reticulum | 3.6.1.1 | LHPP or PPA2 or PRUNE1 or PPA1 | 10542310, 16300924
MAR03977 | H2O + PPi -> H+ + 2 Pi | cytosol | 3.6.1.1 | LHPP or PPA2 or PRUNE1 or PPA1 | 10542310, 16300924
MAR03979 | H2O + PPi -> H+ + 2 Pi | peroxisome | 3.6.1.1 | LHPP or PPA2 or PRUNE1 or PPA1 | 10542310, 16300924
MAR06911 | FADH2 + ubiquinone <-> FAD + ubiquinol | mitochondria | 1.5.5.1 | ETFB or ETFA or SDHC or ETFDH | -
MAR06912 | H2O + PPi -> H+ + 2 Pi | mitochondria | 3.6.1.1 | LHPP or PPA2 or PRUNE1 or PPA1 | 10542310, 16300924
MAR06916 | ADP [mitochondria] + Pi [mitochondria] + 3 H+ [inner mitochondria] -> ATP [mitochondria] + 2 H+ [mitochondria] + H2O [mitochondria] | several | 3.6.1.3, 3.6.1.5, 3.6.3.1, 3.6.3.10, 3.6.3.14, 3.6.3.8, 3.6.3.9, 3.6.4.3, 3.6.4.4, 3.6.4.6, 3.6.4.12, 3.6.4.13 | ATP5F1D and ATP5F1B and ATP5PB and ATP5F1E and ATP5MC2 and ATP5F1A and ATP5MC3 and ATP5PF and ATP5MJ and ATP5MC1 and ATP5F1C and ATP5MG and ATP5PD and ATP5ME and ATP5MK and MT-ATP6 and MT-ATP8 and ATP5MF and ATP5PO | 2687158
MAR06921 | 5 H+ [mitochondria] + NADH [mitochondria] + ubiquinone [mitochondria] -> NAD+ [mitochondria] + ubiquinol [mitochondria] + 4 H+ [inner mitochondria] | several | 1.6.5.3 | NDUFAB1 and NDUFS1 and NDUFB4 and NDUFB2 and NDUFB7 and NDUFC1 and NDUFS8 and NDUFS7 and NDUFB3 and NDUFA8 and NDUFA1 and NDUFA5 and NDUFA10 and NDUFA2 and NDUFB5 and NDUFA9 and NDUFB10 and NDUFS6 and NDUFB11 and NDUFB9 and NDUFC2 and NDUFS2 and NDUFV3 and NDUFS4 and NDUFB6 and NDUFB8 and NDUFV1 and NDUFS5 and NDUFA3 and NDUFA11 and NDUFV2 and NDUFB1 and NDUFA12 and NDUFA6 and NDUFA13 and COXFA4 and MT-ND6 and MT-ND2 and MT-ND5 and MT-ND3 and MT-ND4 and MT-ND1 and MT-ND4L and NDUFS3 | 8443209
MAR06914 | 4 ferrocytochrome C [mitochondria] + 8 H+ [mitochondria] + O2 [mitochondria] -> 4 ferricytochrome C [mitochondria] + 2 H2O [mitochondria] + 4 H+ [inner mitochondria] | several | 1.9.3.1 | COX6A1 and COX7A2 and COX6B1 and COX7C and COX4I2 and COX4I1 and COX7B and COX5B and COX6A2 and COX6B2 and COX7A1 and COX6C and COX7B2 and COX8A and COX5A and COX8C and MT-CO2 and MT-CO1 and MT-CO3 | 3030416 Closed in the default model.
MAR06918 | 2 ferricytochrome C [mitochondria] + 2 H+ [mitochondria] + ubiquinol [mitochondria] -> 2 ferrocytochrome C [mitochondria] + ubiquinone [mitochondria] + 4 H+ [inner mitochondria] | several | 1.10.2.2 | UQCRC1 and UQCR11 and UQCRC2 and UQCRB and UQCRQ and UQCRFS1 and UQCRH and CYC1 and UQCR10 and MT-CYB | 459885
CYOOm3i | 4 ferrocytochrome C [mitochondria] + 7.92 H+ [mitochondria] + O2 [mitochondria] -> 4 ferricytochrome C [mitochondria] + 1.96 H2O [mitochondria] + 0.02 O2- [mitochondria] + 4 H+ [inner mitochondria] | several | - | COX6A1 and COX7A2 and COX6B1 and COX7C and COX4I2 and COX4I1 and COX7B and COX5B and COX6A2 and COX6B2 and COX7A1 and COX6C and COX7B2 and COX8A and COX5A and COX8C and MT-CO2 and MT-CO1 and MT-CO3 | -

Genes: LHPP, PPA2, PRUNE1, PPA1, ETFB, ETFA, SDHC, ETFDH, COX6A1, COX7A2, COX6B1, COX7C, COX4I2, COX4I1, COX7B, COX5B, COX6A2, COX6B2, COX7A1, COX6C, COX7B2, COX8A, COX5A, COX8C, MT-CO2, MT-CO1, MT-CO3, ATP5F1D, ATP5F1B, ATP5PB, ATP5F1E, ATP5MC2, ATP5F1A, ATP5MC3, ATP5PF, ATP5MJ, ATP5MC1, ATP5F1C, ATP5MG, ATP5PD, ATP5ME, ATP5MK, MT-ATP6, MT-ATP8, ATP5MF, ATP5PO, UQCRC1, UQCR11, UQCRC2, UQCRB, UQCRQ, UQCRFS1, UQCRH, CYC1, UQCR10, MT-CYB, NDUFAB1, NDUFS1, NDUFB4, NDUFB2, NDUFB7, NDUFC1, NDUFS8, NDUFS7, NDUFB3, NDUFA8, NDUFA1, NDUFA5, NDUFA10, NDUFA2, NDUFB5, NDUFA9, NDUFB10, NDUFS6, NDUFB11, NDUFB9, NDUFC2, NDUFS2, NDUFV3, NDUFS4, NDUFB6, NDUFB8, NDUFV1, NDUFS5, NDUFA3, NDUFA11, NDUFV2, NDUFB1, NDUFA12, NDUFA6, NDUFA13, COXFA4, MT-ND6, MT-ND2, MT-ND5, MT-ND3, MT-ND4, MT-ND1, MT-ND4L, NDUFS3